One subsystem of AGORA2 Ruminococcaceae nov ERR2221393, a genome-scale metabolic model of Ruminococcaceae nov ERR2221393, version 2.01: 3 reactions and 2 genes.

- Dimethylallyl diphosphate + Isopentenyl diphosphate => Geranyl diphosphate + Diphosphate in the cytosol. Dimethylallyltranstransferase (EC 2.5.1.1), encoded by ERR2221393.contigs.RAST.CDS.2157 and unknown genes.
- Geranyl diphosphate + Isopentenyl diphosphate => Farnesyl diphosphate + Diphosphate in the cytosol. Geranyltranstransferase (EC 2.5.1.10), encoded by unknown genes and ERR2221393.contigs.RAST.CDS.2157.
- Farnesyl diphosphate + Isopentenyl diphosphate => Diphosphate + trans,trans,cis-Geranylgeranyl diphosphate in the cytosol. Farnesyltranstransferase (Trans, Trans, Cis-Geranylgeranyl Diphosphate-Generating) (EC 2.5.1.-), encoded by ERR2221393.contigs.RAST.CDS.579.

Genes: ERR2221393.contigs.RAST.CDS.2157, ERR2221393.contigs.RAST.CDS.579

Subsystem: Cholesterol metabolism